Metabolic pathways - Rhodopseudomonas palustris DX-1 (part 4 of 9)
KEGG pathway rpx01100
Organism: Rhodopseudomonas palustris DX-1 (Prokaryotes > Bacteria > Alphaproteobacteria > Rhodopseudomonas)
Projected from a reference pathway through KEGG orthologs, so not all of it need apply to this organism.
Only part of this genome's gene assignments is listed here.

Cobalamin biosynthesis, anaerobic, uroporphyrinogen III => sirohydrochlorin => cobyrinate a,c-diamide (module M00924, partly present):
4. Cobalt-sirohydrochlorin <=> Cobalt-factor III. Cobalt-sirohydrochlorin + S-Adenosyl-L-methionine <=> Cobalt-factor III + S-Adenosyl-L-homocysteine (R05808, EC 2.1.1.151). Catalysed by precorrin-2/cobalt-factor-2 C20-methyltransferase: Rpdx1_3425.
5. Cobalt-factor III <=> Cobalt-precorrin 4. S-Adenosyl-L-methionine + Cobalt-factor III + Reduced acceptor <=> S-Adenosyl-L-homocysteine + Cobalt-precorrin 4 + Acceptor (R11580, EC 2.1.1.272). Catalysed by precorrin-3B C17-methyltransferase / cobalt-factor III methyltransferase: Rpdx1_3426.
6. Cobalt-precorrin 4 <=> Cobalt-precorrin 5A. Cobalt-precorrin 4 + S-Adenosyl-L-methionine <=> Cobalt-precorrin 5A + S-Adenosyl-L-homocysteine (R05810, EC 2.1.1.271). Catalysed by precorrin-4/cobalt-precorrin-4 C11-methyltransferase: Rpdx1_3430.
7. Cobalt-precorrin 5A <=> Cobalt-precorrin 5B. Cobalt-precorrin 5A + H2O <=> Cobalt-precorrin 5B + Acetaldehyde (R07772, EC 3.7.1.12). Catalysed by cobalt-precorrin 5A hydrolase: Rpdx1_3429.
8. Cobalt-precorrin 5B <=> Cobalt-precorrin 6. Reaction R07773.
9. Cobalt-precorrin 6 <=> Cobalt-dihydro-precorrin 6. Cobalt-precorrin 6 + NADH + H+ <=> Cobalt-dihydro-precorrin 6 + NAD+ (R05812, EC 1.3.1.106). Catalysed by precorrin-6A/cobalt-precorrin-6A reductase: Rpdx1_3427.
10. Cobalt-dihydro-precorrin 6 <=> Cobalt-precorrin 7. Cobalt-dihydro-precorrin 6 + S-Adenosyl-L-methionine <=> Cobalt-precorrin 7 + S-Adenosyl-L-homocysteine + CO2 (R07774, EC 2.1.1.196). Catalysed by precorrin-6B C5,15-methyltransferase / cobalt-precorrin-6B C5,C15-methyltransferase: Rpdx1_3428.
11. Cobalt-precorrin 7 <=> Cobalt-precorrin 8. Cobalt-precorrin 7 + S-Adenosyl-L-methionine <=> Cobalt-precorrin 8 + S-Adenosyl-L-homocysteine (R07775, EC 2.1.1.289). Catalysed by precorrin-6B C5,15-methyltransferase / cobalt-precorrin-6B C5,C15-methyltransferase: Rpdx1_3428.
12. Cobalt-precorrin 8 <=> Cobyrinate (R05814, EC 5.4.99.60). Catalysed by precorrin-8X/cobalt-precorrin-8 methylmutase: Rpdx1_3424.
13. Cobyrinate <=> Cob(II)yrinate a,c diamide. Cobyrinate + 2 L-Glutamine + 2 ATP + 2 H2O <=> Cob(II)yrinate a,c diamide + 2 L-Glutamate + 2 ADP + 2 Orthophosphate (R05815, EC 6.3.5.11). Catalysed by cobyrinic acid a,c-diamide synthase: Rpdx1_3431.

Cobalamin biosynthesis, aerobic, uroporphyrinogen III => precorrin 2 => cobyrinate a,c-diamide (module M00925, partly present):
1. Uroporphyrinogen III <=> Precorrin 2. Reaction R03194 (Rpdx1_4432, Rpdx1_3432), as in step 1 of module M00924.
2. Precorrin 2 <=> Precorrin 3A. S-Adenosyl-L-methionine + Precorrin 2 <=> S-Adenosyl-L-homocysteine + Precorrin 3A + H+ (R03948, EC 2.1.1.130). Catalysed by precorrin-2/cobalt-factor-2 C20-methyltransferase: Rpdx1_3425.
3. Precorrin 3A <=> Precorrin 3B. Reaction R05217.
4. Precorrin 3B <=> Precorrin 4. S-Adenosyl-L-methionine + Precorrin 3B <=> S-Adenosyl-L-homocysteine + Precorrin 4 (R05180, EC 2.1.1.131). Catalysed by precorrin-3B C17-methyltransferase / cobalt-factor III methyltransferase: Rpdx1_3426.
5. Precorrin 4 <=> Precorrin 5. S-Adenosyl-L-methionine + Precorrin 4 <=> S-Adenosyl-L-homocysteine + Precorrin 5 (R05181, EC 2.1.1.133). Catalysed by precorrin-4/cobalt-precorrin-4 C11-methyltransferase: Rpdx1_3430.
6. Precorrin 5 <=> Precorrin 6X. Precorrin 6X + Acetate + S-Adenosyl-L-homocysteine <=> Precorrin 5 + S-Adenosyl-L-methionine + H2O (R05219, EC 2.1.1.152). Catalysed by precorrin-6A synthase: Rpdx1_3417.
7. Precorrin 6X <=> Precorrin 6Y. Precorrin 6Y + NADP+ <=> Precorrin 6X + NADPH + H+ (R05150, EC 1.3.1.54). Catalysed by precorrin-6A/cobalt-precorrin-6A reductase: Rpdx1_3427.
8. Precorrin 6Y <=> Precorrin 8X. 2 S-Adenosyl-L-methionine + Precorrin 6Y <=> 2 S-Adenosyl-L-homocysteine + Precorrin 8X + CO2 (R05149, EC 2.1.1.132). Catalysed by precorrin-6B C5,15-methyltransferase / cobalt-precorrin-6B C5,C15-methyltransferase: Rpdx1_3428.
9. Precorrin 8X <=> Hydrogenobyrinate (R05177, EC 5.4.99.61). Catalysed by precorrin-8X/cobalt-precorrin-8 methylmutase: Rpdx1_3424.
10. Hydrogenobyrinate <=> Hydrogenobyrinate a,c diamide. Hydrogenobyrinate + 2 L-Glutamine + 2 ATP + 2 H2O <=> Hydrogenobyrinate a,c diamide + 2 Orthophosphate + 2 L-Glutamate + 2 ADP (R05224, EC 6.3.5.9). Catalysed by cobyrinic acid a,c-diamide synthase: Rpdx1_3431.
11. Hydrogenobyrinate a,c diamide <=> Cob(II)yrinate a,c diamide. Hydrogenobyrinate a,c diamide + Cobalt ion + ATP + H2O <=> Cob(II)yrinate a,c diamide + Orthophosphate + ADP + H+ (R05227, EC 6.6.1.2). Catalysed by cobaltochelatase CobN: Rpdx1_0768; cobaltochelatase CobS: Rpdx1_0529; cobaltochelatase CobT: Rpdx1_0527.

KDO2-lipid A biosynthesis, Raetz pathway, LpxL-LpxM type (module M00060, partly present):
1. UDP-N-acetyl-alpha-D-glucosamine <=> UDP-3-O-(3-hydroxytetradecanoyl)-N-acetylglucosamine. (3R)-3-Hydroxytetradecanoyl-[acyl-carrier protein] + UDP-N-acetyl-alpha-D-glucosamine <=> Acyl-carrier protein + UDP-3-O-(3-hydroxytetradecanoyl)-N-acetylglucosamine (R04567, EC 2.3.1.129). Catalysed by UDP-N-acetylglucosamine acyltransferase: Rpdx1_2594.
2. UDP-3-O-(3-hydroxytetradecanoyl)-N-acetylglucosamine <=> UDP-3-O-(3-hydroxytetradecanoyl)-D-glucosamine. UDP-3-O-(3-hydroxytetradecanoyl)-N-acetylglucosamine + H2O <=> UDP-3-O-(3-hydroxytetradecanoyl)-D-glucosamine + Acetate (R04587, EC 3.5.1.108). Catalysed by UDP-3-O-[3-hydroxymyristoyl] N-acetylglucosamine deacetylase: Rpdx1_1833.
3. UDP-3-O-(3-hydroxytetradecanoyl)-D-glucosamine <=> UDP-2,3-bis(3-hydroxytetradecanoyl)glucosamine. UDP-3-O-(3-hydroxytetradecanoyl)-D-glucosamine + (3R)-3-Hydroxytetradecanoyl-[acyl-carrier protein] <=> UDP-2,3-bis(3-hydroxytetradecanoyl)glucosamine + Acyl-carrier protein (R04550, EC 2.3.1.191). Catalysed by UDP-3-O-[3-hydroxymyristoyl] glucosamine N-acyltransferase: Rpdx1_2592.
4. UDP-2,3-bis(3-hydroxytetradecanoyl)glucosamine <=> Lipid X. UDP-2,3-bis(3-hydroxytetradecanoyl)glucosamine + H2O <=> UMP + Lipid X (R04549, EC 3.6.1.54). Catalysed by UDP-2,3-diacylglucosamine hydrolase: Rpdx1_2595.
5. UDP-2,3-bis(3-hydroxytetradecanoyl)glucosamine + Lipid X <=> Lipid A disaccharide. UDP-2,3-bis(3-hydroxytetradecanoyl)glucosamine + Lipid X <=> UDP + Lipid A disaccharide (R04606, EC 2.4.1.182). Catalysed by lipid-A-disaccharide synthase: Rpdx1_2596.
6. Lipid A disaccharide <=> 2,3,2'3'-Tetrakis(3-hydroxytetradecanoyl)-D-glucosaminyl-1,6-beta-D-glucosamine 1,4'-bisphosphate. ATP + Lipid A disaccharide <=> ADP + 2,3,2'3'-Tetrakis(3-hydroxytetradecanoyl)-D-glucosaminyl-1,6-beta-D-glucosamine 1,4'-bisphosphate (R04657, EC 2.7.1.130). Catalysed by tetraacyldisaccharide 4'-kinase: Rpdx1_1329.
7. 2,3,2'3'-Tetrakis(3-hydroxytetradecanoyl)-D-glucosaminyl-1,6-beta-D-glucosamine 1,4'-bisphosphate <=> 3-Deoxy-D-manno-octulosonyl-lipid IV(A). 2,3,2'3'-Tetrakis(3-hydroxytetradecanoyl)-D-glucosaminyl-1,6-beta-D-glucosamine 1,4'-bisphosphate + CMP-3-deoxy-D-manno-octulosonate <=> 3-Deoxy-D-manno-octulosonyl-lipid IV(A) + CMP (R04658, EC 2.4.99.12). Catalysed by 3-deoxy-D-manno-octulosonic-acid transferase: Rpdx1_1328.
8. 3-Deoxy-D-manno-octulosonyl-lipid IV(A) <=> KDO2-lipid IVA. 3-Deoxy-D-manno-octulosonyl-lipid IV(A) + CMP-3-deoxy-D-manno-octulosonate <=> KDO2-lipid IVA + CMP (R05074, EC 2.4.99.13). Catalysed by 3-deoxy-D-manno-octulosonic-acid transferase: Rpdx1_1328.
9. KDO2-lipid IVA <=> Lauroyl-KDO2-lipid IV(A). Dodecanoyl-[acyl-carrier protein] + KDO2-lipid IVA <=> Lauroyl-KDO2-lipid IV(A) + Acyl-carrier protein (R05146, EC 2.3.1.241). Catalysed by Kdo2-lipid IVA lauroyltransferase/acyltransferase: Rpdx1_3495.
10. Lauroyl-KDO2-lipid IV(A) <=> KDO2-lipid A. Reaction R05075.

Glycolysis (Embden-Meyerhof pathway), glucose => pyruvate (module M00001, partly present):
1. alpha-D-Glucose <=> alpha-D-Glucose 6-phosphate. Reaction R01786 or R02189 or R09085.
2. alpha-D-Glucose 6-phosphate <=> D-Fructose 6-phosphate. Reaction R13199 (Rpdx1_1717), as in step 9 of module M00004.
3. D-Fructose 6-phosphate <=> D-Fructose 1,6-bisphosphate. ATP + D-Fructose 6-phosphate <=> ADP + D-Fructose 1,6-bisphosphate (R00756, EC 2.7.1.11). Catalysed by 6-phosphofructokinase 2: Rpdx1_0216.
4. D-Fructose 1,6-bisphosphate <=> Glycerone phosphate + D-Glyceraldehyde 3-phosphate. Reaction R01068 (Rpdx1_1105, Rpdx1_4820), as in step 5 of module M00165.
5. Glycerone phosphate <=> D-Glyceraldehyde 3-phosphate. Reaction R01015 (Rpdx1_2616), as in step 4 of module M00165.
6. D-Glyceraldehyde 3-phosphate <=> 3-Phospho-D-glyceroyl phosphate. Reaction R01061 (Rpdx1_1107), as in step 3 of module M00165.
7. 3-Phospho-D-glyceroyl phosphate <=> 3-Phospho-D-glycerate. Reaction R01512 (Rpdx1_1106), as in step 2 of module M00165.
8. 3-Phospho-D-glycerate <=> 2-Phospho-D-glycerate. Reaction R01518 (Rpdx1_0287), as in step 3 of module M00003.
9. 2-Phospho-D-glycerate <=> Phosphoenolpyruvate. Reaction R00658 (Rpdx1_2629), as in step 2 of module M00003.
10. Phosphoenolpyruvate <=> Pyruvate. ATP + Pyruvate <=> ADP + Phosphoenolpyruvate (R00200, EC 2.7.1.40). Catalysed by pyruvate kinase: Rpdx1_3239, Rpdx1_4405.

Methionine biosynthesis, aspartate => homoserine => methionine (module M00017, partly present):
1. L-Aspartate <=> 4-Phospho-L-aspartate. Reaction R00480 (Rpdx1_0685), as in step 1 of module M00016.
2. 4-Phospho-L-aspartate <=> L-Aspartate 4-semialdehyde. Reaction R02291 (Rpdx1_0405), as in step 2 of module M00016.
3. L-Aspartate 4-semialdehyde <=> L-Homoserine. Reaction R01773 (Rpdx1_3012), as in step 3 of module M00018. Alternatively: Reaction R01775 (Rpdx1_3012), as in step 3 of module M00018.
4. L-Homoserine <=> O-Succinyl-L-homoserine. Succinyl-CoA + L-Homoserine <=> CoA + O-Succinyl-L-homoserine (R01777, EC 2.3.1.46). Catalysed by homoserine O-acetyltransferase/O-succinyltransferase: Rpdx1_4655; homoserine O-succinyltransferase/O-acetyltransferase: Rpdx1_4775.
5. O-Succinyl-L-homoserine <=> L-Cystathionine. Reaction R03260.
6. From the product of step 3: L-Homoserine <=> O-Phospho-L-homoserine. Reaction R01771 (Rpdx1_4489), as in step 4 of module M00018.
7. O-Phospho-L-homoserine <=> L-Cystathionine. Reaction R13363.
8. L-Cystathionine <=> L-Homocysteine. L-Cystathionine + H2O <=> L-Homocysteine + Ammonia + Pyruvate (R01286, EC 4.4.1.13). Catalysed by cysteine-S-conjugate beta-lyase: Rpdx1_2909.
9. L-Homocysteine <=> L-Methionine. 5-Methyltetrahydrofolate + L-Homocysteine <=> Tetrahydrofolate + L-Methionine (R00946, EC 2.1.1.13). Catalysed by 5-methyltetrahydrofolate--homocysteine methyltransferase: Rpdx1_1650. Alternatively: 5-Methyltetrahydropteroyltri-L-glutamate + L-Homocysteine <=> Tetrahydropteroyltri-L-glutamate + L-Methionine (R04405, EC 2.1.1.14). Catalysed by 5-methyltetrahydropteroyltriglutamate--homocysteine methyltransferase: Rpdx1_3339.

Heme biosynthesis, plants and bacteria, glutamate => heme (module M00121, partly present):
1. L-Glutamate <=> L-Glutamyl-tRNA(Glu). tRNA(Glu) + L-Glutamate + ATP <=> L-Glutamyl-tRNA(Glu) + Diphosphate + AMP (R05578, EC 6.1.1.17). Catalysed by glutamyl-tRNA synthetase: Rpdx1_2598.
2. L-Glutamyl-tRNA(Glu) <=> (S)-4-Amino-5-oxopentanoate. Reaction R04109.
3. (S)-4-Amino-5-oxopentanoate <=> 5-Aminolevulinate. Reaction R02272.
4. 5-Aminolevulinate <=> Porphobilinogen. Reaction R00036 (Rpdx1_2792), as in step 2 of module M00868.
5. Porphobilinogen <=> Hydroxymethylbilane. Reaction R00084 (Rpdx1_4016), as in step 3 of module M00868.
6. Hydroxymethylbilane <=> Uroporphyrinogen III. Reaction R03165 (Rpdx1_0378, Rpdx1_4291), as in step 4 of module M00868.
7. Uroporphyrinogen III <=> Coproporphyrinogen III. Reaction R03197 (Rpdx1_4012), as in step 5 of module M00868.
8. Coproporphyrinogen III <=> Protoporphyrinogen IX. Reaction R03220 (Rpdx1_4007), as in step 6 of module M00868. Alternatively: Coproporphyrinogen III + 2 S-Adenosyl-L-methionine <=> Protoporphyrinogen IX + 2 CO2 + 2 L-Methionine + 2 5'-Deoxyadenosine (R06895, EC 1.3.98.3). Catalysed by oxygen-independent coproporphyrinogen III oxidase: Rpdx1_3851.
9. Protoporphyrinogen IX <=> Protoporphyrin. Reaction R03222 (Rpdx1_3515), as in step 7 of module M00868.
10. Protoporphyrin <=> Heme. Reaction R00310 (Rpdx1_1042), as in step 8 of module M00868.

Photorespiration (module M00532, partly present):
1. D-Ribulose 1,5-bisphosphate <=> 2-Phosphoglycolate + 3-Phospho-D-glycerate. D-Ribulose 1,5-bisphosphate + Oxygen <=> 3-Phospho-D-glycerate + 2-Phosphoglycolate (R03140, EC 4.1.1.39). Catalysed by ribulose-bisphosphate carboxylase large chain: Rpdx1_0372, Rpdx1_3960, Rpdx1_4819; ribulose-bisphosphate carboxylase small chain: Rpdx1_3959.
2. 2-Phosphoglycolate <=> Glycolate. 2-Phosphoglycolate + H2O <=> Glycolate + Orthophosphate (R01334, EC 3.1.3.18). Catalysed by phosphoglycolate phosphatase: Rpdx1_3526.
3. Glycolate + Oxygen <=> Glyoxylate + Hydrogen peroxide (R00475, EC 1.1.3.15). Catalysed by glycolate dehydrogenase FAD-linked subunit: Rpdx1_0596, Rpdx1_1301; glycolate dehydrogenase FAD-binding subunit: Rpdx1_0597, Rpdx1_1302; glycolate dehydrogenase iron-sulfur subunit: Rpdx1_0598, Rpdx1_1303.
4. Hydrogen peroxide => Oxygen. 2 Hydrogen peroxide <=> Oxygen + 2 H2O (R00009, EC 1.11.1.6). Catalysed by catalase: Rpdx1_0789.
5. From the product of step 3: Glyoxylate + L-Glutamate <=> 2-Oxoglutarate + Glycine. Glycine + 2-Oxoglutarate <=> Glyoxylate + L-Glutamate (R00372, EC 2.6.1.44). Catalysed by alanine-glyoxylate transaminase / serine-glyoxylate transaminase / serine-pyruvate transaminase: Rpdx1_0949.
  Alternative to step 5: Glyoxylate <=> Glycine. L-Alanine + Glyoxylate <=> Pyruvate + Glycine (R00369, EC 2.6.1.44). Catalysed by alanine-glyoxylate transaminase / serine-glyoxylate transaminase / serine-pyruvate transaminase: Rpdx1_0949.
6. Glycine <=> L-Serine. 5,10-Methylenetetrahydrofolate + Glycine + H2O <=> Tetrahydrofolate + L-Serine (R00945, EC 2.1.2.1). Catalysed by glycine hydroxymethyltransferase: Rpdx1_2708, Rpdx1_2779.
7. L-Serine + Glyoxylate <=> Hydroxypyruvate + Glycine (R00588, EC 2.6.1.45). Catalysed by alanine-glyoxylate transaminase / serine-glyoxylate transaminase / serine-pyruvate transaminase: Rpdx1_0949.
8. Hydroxypyruvate <=> D-Glycerate. D-Glycerate + NAD+ <=> Hydroxypyruvate + NADH + H+ (R01388, EC 1.1.1.26). Catalysed by glyoxylate reductase: Rpdx1_0259.
9. D-Glycerate <=> 3-Phospho-D-glycerate. Reaction R01514.
10. From the product of step 7: Glycine <=> Ammonia. Reaction R01221 (Rpdx1_1499, Rpdx1_0453, Rpdx1_2640, Rpdx1_1501, Rpdx1_1500), as in step 4 of module M00621.

Phenylacetate degradation, phenylaxetate => acetyl-CoA/succinyl-CoA (module M00878, partly present):
1. Phenylacetic acid <=> Phenylacetyl-CoA. ATP + Phenylacetic acid + CoA <=> AMP + Diphosphate + Phenylacetyl-CoA (R02539, EC 6.2.1.30). Catalysed by phenylacetate-CoA ligase: Rpdx1_3801, Rpdx1_4080, Rpdx1_4213.
2. Phenylacetyl-CoA <=> 2-(1,2-Epoxy-1,2-dihydrophenyl)acetyl-CoA. Phenylacetyl-CoA + Oxygen + NADPH + H+ <=> 2-(1,2-Epoxy-1,2-dihydrophenyl)acetyl-CoA + H2O + NADP+ (R09838, EC 1.14.13.149). Catalysed by ring-1,2-phenylacetyl-CoA epoxidase subunit PaaA: Rpdx1_1576; ring-1,2-phenylacetyl-CoA epoxidase subunit PaaB: Rpdx1_1577; ring-1,2-phenylacetyl-CoA epoxidase subunit PaaC: Rpdx1_1578.
3. 2-(1,2-Epoxy-1,2-dihydrophenyl)acetyl-CoA <=> 2-Oxepin-2(3H)-ylideneacetyl-CoA (R09837, EC 5.3.3.18). Catalysed by 2-(1,2-epoxy-1,2-dihydrophenyl)acetyl-CoA isomerase: Rpdx1_0140, Rpdx1_3773, Rpdx1_3799.
4. 2-Oxepin-2(3H)-ylideneacetyl-CoA <=> 3-Oxo-5,6-dehydrosuberyl-CoA semialdehyde. 2-Oxepin-2(3H)-ylideneacetyl-CoA + H2O <=> 3-Oxo-5,6-dehydrosuberyl-CoA semialdehyde (R09836, EC 3.3.2.12). Catalysed by oxepin-CoA hydrolase / 3-oxo-5,6-dehydrosuberyl-CoA semialdehyde dehydrogenase: Rpdx1_3798.
5. 3-Oxo-5,6-dehydrosuberyl-CoA semialdehyde <=> 3-Oxo-5,6-dehydrosuberyl-CoA. 3-Oxo-5,6-dehydrosuberyl-CoA semialdehyde + NADP+ + H2O <=> 3-Oxo-5,6-dehydrosuberyl-CoA + NADPH + H+ (R09820, EC 1.2.1.91). Catalysed by oxepin-CoA hydrolase / 3-oxo-5,6-dehydrosuberyl-CoA semialdehyde dehydrogenase: Rpdx1_3798.
6. 3-Oxo-5,6-dehydrosuberyl-CoA <=> 5-Carboxy-2-pentenoyl-CoA. 3-Oxo-5,6-dehydrosuberyl-CoA + CoA <=> 5-Carboxy-2-pentenoyl-CoA + Acetyl-CoA (R09839, EC 2.3.1.223). Catalysed by 2-(1,2-epoxy-1,2-dihydrophenyl)acetyl-CoA isomerase: Rpdx1_0140, Rpdx1_3773, Rpdx1_3799.
7. 5-Carboxy-2-pentenoyl-CoA <=> (3S)-3-Hydroxyadipyl-CoA. 5-Carboxy-2-pentenoyl-CoA + H2O <=> (3S)-3-Hydroxyadipyl-CoA (R06942, EC 4.2.1.17). Catalysed by enoyl-CoA hydratase: Rpdx1_3713; 3-hydroxyacyl-CoA dehydrogenase / enoyl-CoA hydratase / 3-hydroxybutyryl-CoA epimerase: Rpdx1_0979.
8. (3S)-3-Hydroxyadipyl-CoA <=> 3-Oxoadipyl-CoA. (3S)-3-Hydroxyadipyl-CoA + NAD+ <=> 3-Oxoadipyl-CoA + NADH + H+ (R06941, EC 1.1.1.157, 1.1.1.35). Catalysed by 3-hydroxybutyryl-CoA dehydrogenase: Rpdx1_4925; 3-hydroxyacyl-CoA dehydrogenase / enoyl-CoA hydratase / 3-hydroxybutyryl-CoA epimerase: Rpdx1_0979.
9. 3-Oxoadipyl-CoA <=> Succinyl-CoA. Succinyl-CoA + Acetyl-CoA <=> CoA + 3-Oxoadipyl-CoA (R00829, EC 2.3.1.16). Catalysed by acetyl-CoA acyltransferase: Rpdx1_1635, Rpdx1_3821.

Riboflavin biosynthesis, plants and bacteria, GTP => riboflavin/FMN/FAD (module M00125, partly present):
1. GTP <=> 2,5-Diamino-6-(5-phospho-D-ribosylamino)pyrimidin-4(3H)-one. GTP + 4 H2O <=> Formate + 2,5-Diamino-6-(5-phospho-D-ribosylamino)pyrimidin-4(3H)-one + 2 Orthophosphate (R00425, EC 3.5.4.25). Catalysed by 3,4-dihydroxy 2-butanone 4-phosphate synthase / GTP cyclohydrolase II: Rpdx1_1260.
2. 2,5-Diamino-6-(5-phospho-D-ribosylamino)pyrimidin-4(3H)-one <=> 5-Amino-6-(5'-phosphoribosylamino)uracil. 2,5-Diamino-6-(5-phospho-D-ribosylamino)pyrimidin-4(3H)-one + H2O <=> 5-Amino-6-(5'-phosphoribosylamino)uracil + Ammonia (R03459, EC 3.5.4.26). Catalysed by diaminohydroxyphosphoribosylaminopyrimidine deaminase / 5-amino-6-(5-phosphoribosylamino)uracil reductase: Rpdx1_2777.
3. 5-Amino-6-(5'-phosphoribosylamino)uracil <=> 5-Amino-6-(5'-phospho-D-ribitylamino)uracil. 5-Amino-6-(5'-phospho-D-ribitylamino)uracil + NADP+ <=> 5-Amino-6-(5'-phosphoribosylamino)uracil + NADPH + H+ (R03458, EC 1.1.1.193). Catalysed by diaminohydroxyphosphoribosylaminopyrimidine deaminase / 5-amino-6-(5-phosphoribosylamino)uracil reductase: Rpdx1_2777.
4. 5-Amino-6-(5'-phospho-D-ribitylamino)uracil <=> 5-Amino-6-(1-D-ribitylamino)uracil. Reaction R07280.
5. New starting compound: D-Ribulose 5-phosphate <=> L-3,4-Dihydroxybutan-2-one 4-phosphate. D-Ribulose 5-phosphate <=> L-3,4-Dihydroxybutan-2-one 4-phosphate + Formate (R07281, EC 4.1.99.12). Catalysed by 3,4-dihydroxy 2-butanone 4-phosphate synthase / GTP cyclohydrolase II: Rpdx1_1260.
6. 5-Amino-6-(1-D-ribitylamino)uracil + L-3,4-Dihydroxybutan-2-one 4-phosphate <=> 6,7-Dimethyl-8-(D-ribityl)lumazine. 5-Amino-6-(1-D-ribitylamino)uracil + L-3,4-Dihydroxybutan-2-one 4-phosphate <=> 6,7-Dimethyl-8-(D-ribityl)lumazine + 2 H2O + Orthophosphate (R04457, EC 2.5.1.78). Catalysed by 6,7-dimethyl-8-ribityllumazine synthase: Rpdx1_2775, Rpdx1_4581.
7. 6,7-Dimethyl-8-(D-ribityl)lumazine <=> Riboflavin. 2 6,7-Dimethyl-8-(D-ribityl)lumazine <=> Riboflavin + 5-Amino-6-(1-D-ribitylamino)uracil (R00066, EC 2.5.1.9). Catalysed by riboflavin synthase: Rpdx1_2776.
8. Riboflavin <=> FMN. ATP + Riboflavin <=> ADP + FMN (R00549, EC 2.7.1.26). Catalysed by riboflavin kinase / FMN adenylyltransferase: Rpdx1_4597.
9. FMN <=> FAD. ATP + FMN <=> Diphosphate + FAD (R00161, EC 2.7.7.2). Catalysed by riboflavin kinase / FMN adenylyltransferase: Rpdx1_4597.

Deoxyribonucleotide biosynthesis, ADP/GDP/CDP/UDP => dATP/dGTP/dCTP/dUTP (module M00053, partly present):
1. ADP <=> dADP. dADP + Thioredoxin disulfide + H2O <=> Thioredoxin + ADP (R02017, EC 1.17.4.1). Catalysed by ribonucleoside-diphosphate reductase alpha chain: Rpdx1_2464.
2. dADP <=> dATP. ATP + dADP <=> ADP + dATP (R01137, EC 2.7.4.6). Catalysed by nucleoside-diphosphate kinase: Rpdx1_2371.
3. New starting compound: GDP <=> dGDP. dGDP + Thioredoxin disulfide + H2O <=> GDP + Thioredoxin (R02019, EC 1.17.4.1). Catalysed by ribonucleoside-diphosphate reductase alpha chain: Rpdx1_2464.
4. dGDP <=> dGTP. ATP + dGDP <=> ADP + dGTP (R01857, EC 2.7.4.6). Catalysed by nucleoside-diphosphate kinase: Rpdx1_2371.
5. New starting compound: CDP <=> dCDP. dCDP + Thioredoxin disulfide + H2O <=> Thioredoxin + CDP (R02024, EC 1.17.4.1). Catalysed by ribonucleoside-diphosphate reductase alpha chain: Rpdx1_2464.
6. dCDP <=> dCTP. ATP + dCDP <=> ADP + dCTP (R02326, EC 2.7.4.6). Catalysed by nucleoside-diphosphate kinase: Rpdx1_2371.
7. New starting compound: UDP <=> dUDP. dUDP + Thioredoxin disulfide + H2O <=> Thioredoxin + UDP (R02018, EC 1.17.4.1). Catalysed by ribonucleoside-diphosphate reductase alpha chain: Rpdx1_2464.
8. dUDP <=> dUTP. ATP + dUDP <=> ADP + dUTP (R02331, EC 2.7.4.6). Catalysed by nucleoside-diphosphate kinase: Rpdx1_2371.

C5 isoprenoid biosynthesis, non-mevalonate pathway (module M00096, partly present):
1. D-Glyceraldehyde 3-phosphate + Pyruvate <=> 1-Deoxy-D-xylulose 5-phosphate. Pyruvate + D-Glyceraldehyde 3-phosphate <=> 1-Deoxy-D-xylulose 5-phosphate + CO2 (R05636, EC 2.2.1.7). Catalysed by 1-deoxy-D-xylulose-5-phosphate synthase: Rpdx1_1115.
2. 1-Deoxy-D-xylulose 5-phosphate <=> 2-C-Methyl-D-erythritol 4-phosphate. 2-C-Methyl-D-erythritol 4-phosphate + NADP+ <=> 1-Deoxy-D-xylulose 5-phosphate + NADPH + H+ (R05688, EC 1.1.1.267). Catalysed by 1-deoxy-D-xylulose-5-phosphate reductoisomerase: Rpdx1_2589.
3. 2-C-Methyl-D-erythritol 4-phosphate <=> 4-(Cytidine 5'-diphospho)-2-C-methyl-D-erythritol. 2-C-Methyl-D-erythritol 4-phosphate + CTP <=> 4-(Cytidine 5'-diphospho)-2-C-methyl-D-erythritol + Diphosphate (R05633, EC 2.7.7.60). Catalysed by 2-C-methyl-D-erythritol 4-phosphate cytidylyltransferase / 2-C-methyl-D-erythritol 2,4-cyclodiphosphate synthase: Rpdx1_2881.
4. 4-(Cytidine 5'-diphospho)-2-C-methyl-D-erythritol <=> 2-Phospho-4-(cytidine 5'-diphospho)-2-C-methyl-D-erythritol. 4-(Cytidine 5'-diphospho)-2-C-methyl-D-erythritol + ATP <=> 2-Phospho-4-(cytidine 5'-diphospho)-2-C-methyl-D-erythritol + ADP (R05634, EC 2.7.1.148). Catalysed by 4-diphosphocytidyl-2-C-methyl-D-erythritol kinase: Rpdx1_1203.
5. 2-Phospho-4-(cytidine 5'-diphospho)-2-C-methyl-D-erythritol <=> 2-C-Methyl-D-erythritol 2,4-cyclodiphosphate. 2-Phospho-4-(cytidine 5'-diphospho)-2-C-methyl-D-erythritol <=> 2-C-Methyl-D-erythritol 2,4-cyclodiphosphate + CMP (R05637, EC 4.6.1.12). Catalysed by 2-C-methyl-D-erythritol 4-phosphate cytidylyltransferase / 2-C-methyl-D-erythritol 2,4-cyclodiphosphate synthase: Rpdx1_2881.
6. 2-C-Methyl-D-erythritol 2,4-cyclodiphosphate <=> 1-Hydroxy-2-methyl-2-butenyl 4-diphosphate. 2-C-Methyl-D-erythritol 2,4-cyclodiphosphate + 2 Reduced ferredoxin <=> 1-Hydroxy-2-methyl-2-butenyl 4-diphosphate + H2O + 2 Oxidized ferredoxin (R08689, EC 1.17.7.1). Catalysed by (E)-4-hydroxy-3-methylbut-2-enyl-diphosphate synthase: Rpdx1_0550. Alternatively: 1-Hydroxy-2-methyl-2-butenyl 4-diphosphate + H2O + Oxidized flavodoxin <=> 2-C-Methyl-D-erythritol 2,4-cyclodiphosphate + Reduced flavodoxin (R10859, EC 1.17.7.3). Catalysed by (E)-4-hydroxy-3-methylbut-2-enyl-diphosphate synthase: Rpdx1_0550.
7. 1-Hydroxy-2-methyl-2-butenyl 4-diphosphate <=> Isopentenyl diphosphate. 1-Hydroxy-2-methyl-2-butenyl 4-diphosphate + 2 Reduced ferredoxin + 2 H+ <=> Isopentenyl diphosphate + 2 Oxidized ferredoxin + H2O (R05884, EC 1.17.7.4). Catalysed by 4-hydroxy-3-methylbut-2-en-1-yl diphosphate reductase: Rpdx1_1609, Rpdx1_4490.
8. Isopentenyl diphosphate <=> Dimethylallyl diphosphate. Reaction R01123.

Pimeloyl-ACP biosynthesis, BioC-BioH pathway, malonyl-ACP => pimeloyl-ACP (module M00572, partly present):
1. Malonyl-[acyl-carrier protein] <=> Malonyl-[acp] methyl ester. Reaction R09543.
2. Malonyl-[acp] methyl ester <=> 3-Ketoglutaryl-[acp] methyl ester. Malonyl-[acp] methyl ester + Malonyl-[acyl-carrier protein] <=> 3-Ketoglutaryl-[acp] methyl ester + CO2 + Acyl-carrier protein (R10115, EC 2.3.1.179, 2.3.1.41). Catalysed by 3-oxoacyl-[acyl-carrier-protein] synthase I: Rpdx1_0263; 3-oxoacyl-[acyl-carrier-protein] synthase II: Rpdx1_2355, Rpdx1_3492, Rpdx1_3493.
3. 3-Ketoglutaryl-[acp] methyl ester <=> 3-Hydroxyglutaryl-[acp] methyl ester. 3-Ketoglutaryl-[acp] methyl ester + NADPH + H+ <=> 3-Hydroxyglutaryl-[acp] methyl ester + NADP+ (R10116, EC 1.1.1.100). Catalysed by 3-oxoacyl-[acyl-carrier protein] reductase: Rpdx1_0145, Rpdx1_1056, Rpdx1_1057, Rpdx1_2134, Rpdx1_2353, Rpdx1_3165, Rpdx1_3366, Rpdx1_3839.
4. 3-Hydroxyglutaryl-[acp] methyl ester <=> Enoylglutaryl-[acp] methyl ester. 3-Hydroxyglutaryl-[acp] methyl ester <=> Enoylglutaryl-[acp] methyl ester + H2O (R10117, EC 4.2.1.59). Catalysed by 3-hydroxyacyl-[acyl-carrier-protein] dehydratase: Rpdx1_2593, Rpdx1_3491.
5. Enoylglutaryl-[acp] methyl ester <=> Glutaryl-[acp] methyl ester. Enoylglutaryl-[acp] methyl ester + NADPH + H+ <=> Glutaryl-[acp] methyl ester + NADP+ (R10118, EC 1.3.1.10). Catalysed by enoyl-[acyl-carrier protein] reductase I: Rpdx1_0264, Rpdx1_1371, Rpdx1_4750.
6. Glutaryl-[acp] methyl ester <=> 3-Ketopimeloyl-[acp] methyl ester. Glutaryl-[acp] methyl ester + Malonyl-[acyl-carrier protein] <=> 3-Ketopimeloyl-[acp] methyl ester + CO2 + Acyl-carrier protein (R10119, EC 2.3.1.179, 2.3.1.41). Catalysed by 3-oxoacyl-[acyl-carrier-protein] synthase I: Rpdx1_0263; 3-oxoacyl-[acyl-carrier-protein] synthase II: Rpdx1_2355, Rpdx1_3492, Rpdx1_3493.
7. 3-Ketopimeloyl-[acp] methyl ester <=> 3-Hydroxypimeloyl-[acp] methyl ester. 3-Ketopimeloyl-[acp] methyl ester + NADPH + H+ <=> 3-Hydroxypimeloyl-[acp] methyl ester + NADP+ (R10120, EC 1.1.1.100). Catalysed by 3-oxoacyl-[acyl-carrier protein] reductase: Rpdx1_0145, Rpdx1_1056, Rpdx1_1057, Rpdx1_2134, Rpdx1_2353, Rpdx1_3165, Rpdx1_3366, Rpdx1_3839.
8. 3-Hydroxypimeloyl-[acp] methyl ester <=> Enoylpimeloyl-[acp] methyl ester. 3-Hydroxypimeloyl-[acp] methyl ester <=> Enoylpimeloyl-[acp] methyl ester + H2O (R10121, EC 4.2.1.59). Catalysed by 3-hydroxyacyl-[acyl-carrier-protein] dehydratase: Rpdx1_2593, Rpdx1_3491.
9. Enoylpimeloyl-[acp] methyl ester <=> Pimeloyl-[acyl-carrier protein] methyl ester. Enoylpimeloyl-[acp] methyl ester + NADPH + H+ <=> Pimeloyl-[acyl-carrier protein] methyl ester + NADP+ (R10122, EC 1.3.1.10). Catalysed by enoyl-[acyl-carrier protein] reductase I: Rpdx1_0264, Rpdx1_1371, Rpdx1_4750.
10. Pimeloyl-[acyl-carrier protein] methyl ester <=> Pimeloyl-[acyl-carrier protein]. Reaction R09725.

Formaldehyde assimilation, serine pathway (module M00346, partly present):
1. Glycine <=> L-Serine. Reaction R00945 (Rpdx1_2708, Rpdx1_2779), as in step 6 of module M00532.
2. L-Serine <=> Hydroxypyruvate. Reaction R00588 (Rpdx1_0949), as in step 7 of module M00532.
3. Hydroxypyruvate <=> D-Glycerate. Reaction R01388 (Rpdx1_0259), as in step 8 of module M00532.
4. D-Glycerate <=> 2-Phospho-D-glycerate. D-Glycerate + ATP <=> 2-Phospho-D-glycerate + ADP (R08572, EC 2.7.1.165). Catalysed by glycerate 2-kinase: Rpdx1_3733.
5. 2-Phospho-D-glycerate <=> Phosphoenolpyruvate. Reaction R00658 (Rpdx1_2629), as in step 2 of module M00003.
6. Phosphoenolpyruvate <=> Oxaloacetate. Orthophosphate + Oxaloacetate <=> H2O + Phosphoenolpyruvate + CO2 (R00345, EC 4.1.1.31). Catalysed by phosphoenolpyruvate carboxylase: Rpdx1_3760.
7. Oxaloacetate <=> (S)-Malate. Reaction R00342 (Rpdx1_0446), as in step 7 of module M00011.
8. (S)-Malate <=> L-Malyl-CoA. Reaction R01256.
9. L-Malyl-CoA <=> Glyoxylate. Reaction R00473.
10. Glyoxylate <=> Glycine. Reaction R00588 (Rpdx1_0949), as in step 7 of module M00532.

Ubiquinone biosynthesis, O2-independent, prokaryotes, chorismate (+ polyprenyl-PP) => ubiquinol (module M00989, partly present):
1. Chorismate <=> 4-Hydroxybenzoate. Reaction R01302.
2. 4-Hydroxybenzoate + all-trans-Polyprenyl diphosphate <=> 4-Hydroxy-3-polyprenylbenzoate. all-trans-Polyprenyl diphosphate + 4-Hydroxybenzoate <=> 4-Hydroxy-3-polyprenylbenzoate + Diphosphate (R05000, EC 2.5.1.39). Catalysed by 4-hydroxybenzoate polyprenyltransferase: Rpdx1_1323.
3. 4-Hydroxy-3-polyprenylbenzoate <=> 2-Polyprenylphenol. 2-Polyprenylphenol + CO2 <=> 4-Hydroxy-3-polyprenylbenzoate (R04985, EC 4.1.1.98). Catalysed by 4-hydroxy-3-polyprenylbenzoate decarboxylase: Rpdx1_1098; flavin prenyltransferase: Rpdx1_1097.
4. 2-Polyprenylphenol <=> 2-Polyprenyl-6-hydroxyphenol. 2-Polyprenylphenol + Prephenate + Acceptor <=> 2-Polyprenyl-6-hydroxyphenol + Phenylpyruvate + CO2 + Reduced acceptor (R13439, EC 1.97.1.15). Catalysed by 2-(all-trans-polyprenyl)phenol 6-hydroxylase (prephenate) UbiU: Rpdx1_1100; 2-(all-trans-polyprenyl)phenol 6-hydroxylase (prephenate) UbiV: Rpdx1_1101.
5. 2-Polyprenyl-6-hydroxyphenol <=> 2-Polyprenyl-6-methoxyphenol. 2-Polyprenyl-6-hydroxyphenol + S-Adenosyl-L-methionine <=> 2-Polyprenyl-6-methoxyphenol + S-Adenosyl-L-homocysteine (R08769, EC 2.1.1.222). Catalysed by 2-polyprenyl-6-hydroxyphenyl methylase / 3-demethylubiquinone-9 3-methyltransferase: Rpdx1_0684.
6. 2-Polyprenyl-6-methoxyphenol <=> 2-Methoxy-6-all-trans-polyprenyl-1,4-benzoquinol. 2-Polyprenyl-6-methoxyphenol + Prephenate + Acceptor <=> 2-Methoxy-6-all-trans-polyprenyl-1,4-benzoquinol + Phenylpyruvate + CO2 + Reduced acceptor (R13440, EC 1.97.1.15). Catalysed by 2-(all-trans-polyprenyl)phenol 6-hydroxylase (prephenate) UbiU: Rpdx1_1100; 2-(all-trans-polyprenyl)phenol 6-hydroxylase (prephenate) UbiV: Rpdx1_1101.
7. 2-Methoxy-6-all-trans-polyprenyl-1,4-benzoquinol <=> 5-Methoxy-2-methyl-3-(all-trans-polyprenyl)benzene-1,4-diol. S-Adenosyl-L-methionine + 2-Methoxy-6-all-trans-polyprenyl-1,4-benzoquinol <=> S-Adenosyl-L-homocysteine + 5-Methoxy-2-methyl-3-(all-trans-polyprenyl)benzene-1,4-diol (R09737, EC 2.1.1.201). Catalysed by demethylmenaquinone methyltransferase / 2-methoxy-6-polyprenyl-1,4-benzoquinol methylase: Rpdx1_0085.
